One subsystem of BiGGr 562_58367, a genome-scale metabolic model of Escherichia coli (genome 562.58367): 24 reactions and 24 genes.
The model file names no subsystems; reactions are grouped by the subsystem or pathway that their identifiers have in BiGG, VMH, KEGG or MetaCyc, so a group may be only a fragment of its pathway.

1. 3-deoxy-D-arabino-heptulosonate 7-phosphate synthetase, EC 2.5.1.54
   D-erythrose 4-phosphate(2-) + water + phosphonatoenolpyruvate → 7-phospho-2-dehydro-3-deoxy-D-arabino-heptonate + hydrogenphosphate  (cytosol)
   Genes: LNFEKHMA_01514 or LNFEKHMA_04067 or LNFEKHMA_00605

2. 3-dehydroquinate synthase, EC 4.2.3.4
   7-phospho-2-dehydro-3-deoxy-D-arabino-heptonate → 3-dehydroquinate + hydrogenphosphate  (cytosol)
   Genes: LNFEKHMA_02292

3. 3-dehydroquinate dehydratase, irreversible, EC 4.2.1.10
   3-dehydroquinate → 3-dehydroshikimate + water  (cytosol)
   Genes: LNFEKHMA_00594

4. shikimate dehydrogenase, EC 1.1.1.25, 1.1.1.282
   3-dehydroshikimate + hydron + NADPH(4-) ⇌ NADP(3-) + shikimate  (cytosol)
   Genes: LNFEKHMA_02184 or LNFEKHMA_00593

5. Quinate dehydrogenase (NADP)
   NADP(3-) + (-)-quinic acid → 3-dehydroquinate + 2 hydron + NADPH(4-)  (cytosol)
   Genes: LNFEKHMA_00593

6. indole-3-glycerol-phosphate synthase, EC 4.1.1.48
   1-(2-carboxylatophenylamino)-1-deoxy-D-ribulose 5-phosphate(3-) + hydron → (1S,2R)-1-C-(indol-3-yl)glycerol 3-phosphate(2-) + carbon dioxide + water  (cytosol)
   Genes: LNFEKHMA_00153

7. tryptophan synthase (indoleglycerol phosphate), EC 4.1.2.8, 4.2.1.20
   (1S,2R)-1-C-(indol-3-yl)glycerol 3-phosphate(2-) → glyceraldehyde 3-phosphate(2-) + 3H-indole  (cytosol)
   Genes: LNFEKHMA_00151 and LNFEKHMA_00152

8. Tryptophanase (L-tryptophan), EC 4.1.99.1
   water + L-tryptophan zwitterion ⇌ 3H-indole + ammonium + pyruvate  (cytosol)
   Genes: LNFEKHMA_02961

9. tryptophan synthase (indole), EC 4.2.1.122, 4.2.1.20
   3H-indole + L-serine → water + L-tryptophan zwitterion  (cytosol)
   Genes: LNFEKHMA_00151 and LNFEKHMA_00152

10. tryptophan synthase (indoleglycerol phosphate), EC 4.2.1.20
   (1S,2R)-1-C-(indol-3-yl)glycerol 3-phosphate(2-) + L-serine → glyceraldehyde 3-phosphate(2-) + water + L-tryptophan zwitterion  (cytosol)
   Genes: LNFEKHMA_00151 and LNFEKHMA_00152

11. prephenate dehydratase, EC 4.2.1.51, 4.2.1.91
   hydron + prephenate(2-) → carbon dioxide + water + keto-phenylpyruvate  (cytosol)
   Genes: LNFEKHMA_01512

12. phenylalanine transaminase, EC 2.6.1.1, 2.6.1.5, 2.6.1.57
   2-oxoglutarate(2-) + L-phenylalanine zwitterion ⇌ L-glutamate(1-) + keto-phenylpyruvate  (cytosol)
   Genes: LNFEKHMA_02610 or LNFEKHMA_04303 or LNFEKHMA_02901

13. tyrosine transaminase, EC 2.6.1.1, 2.6.1.5, 2.6.1.57
   2-oxoglutarate(2-) + L-tyrosine ⇌ 3-(4-hydroxyphenyl)pyruvate + L-glutamate(1-)  (cytosol)
   Genes: LNFEKHMA_02610 or LNFEKHMA_04303 or LNFEKHMA_02901

14. shikimate kinase, EC 2.7.1.71
   ATP(4-) + shikimate → ADP(3-) + hydron + 3-phosphonatoshikimate(3-)  (cytosol)
   Genes: LNFEKHMA_02293 or LNFEKHMA_03699

15. 3-phosphoshikimate 1-carboxyvinyltransferase, EC 2.5.1.19
   phosphonatoenolpyruvate + 3-phosphonatoshikimate(3-) ⇌ 5-O-(1-carboxylatovinyl)-3-phosphonatoshikimate + hydrogenphosphate  (cytosol)
   Genes: LNFEKHMA_04283

16. chorismate synthase, EC 4.2.3.5
   5-O-(1-carboxylatovinyl)-3-phosphonatoshikimate → chorismate(2-) + hydrogenphosphate  (cytosol)
   Genes: LNFEKHMA_01239

17. anthranilate synthase, EC 4.1.3.27
   chorismate(2-) + L-glutamine → anthranilate + L-glutamate(1-) + hydron + pyruvate  (cytosol)
   Genes: LNFEKHMA_00154 and LNFEKHMA_00155

18. anthranilate phosphoribosyltransferase, EC 2.4.2.18
   anthranilate + 5-O-phosphonato-alpha-D-ribofuranosyl diphosphate(5-) → diphosphate(3-) + N-(5-phosphonato-beta-D-ribosyl)anthranilate  (cytosol)
   Genes: LNFEKHMA_00154

19. phosphoribosylanthranilate isomerase (irreversible), EC 5.3.1.24
   N-(5-phosphonato-beta-D-ribosyl)anthranilate → 1-(2-carboxylatophenylamino)-1-deoxy-D-ribulose 5-phosphate(3-)  (cytosol)
   Genes: LNFEKHMA_00153

20. acetyl-CoA:anthranilate acetyltransferase
   acetyl-CoA(4-) + anthranilate → N-acetylanthranilate + coenzyme A(4-)  (cytosol)
   Genes: LNFEKHMA_00358

21. chorismate mutase, EC 5.4.99.5
   chorismate(2-) → prephenate(2-)  (cytosol)
   Genes: LNFEKHMA_01512 or LNFEKHMA_01513

22. prephenate dehydrogenase, EC 1.3.1.12
   NAD(1-) + prephenate(2-) → 3-(4-hydroxyphenyl)pyruvate + carbon dioxide + NADH(2-)  (cytosol)
   Genes: LNFEKHMA_01513

23. phospho-L-tyrosine phosphatase (periplasmic)
   water + O(4)-phosphonatotyrosine(2-) → hydrogenphosphate + L-tyrosine  (periplasm)
   Genes: LNFEKHMA_02608

24. Quinate dehydrogenase, EC 1.1.1.24, 1.1.1.282
   NAD(1-) + (-)-quinic acid → 3-dehydroquinate + 2 hydron + NADH(2-)  (cytosol)
   Genes: LNFEKHMA_00593

Subsystem: Tyrosine, Tryptophan, and Phenylalanine Metabolism